iIT341_20260219_9430 (ranaabarghout/kinGEMs): Threonine and Lysine Metabolism
Organism: Helicobacter pylori 26695
12 reactions and 12 genes.
The model file names no subsystems; reactions are grouped by the subsystem or pathway that their identifiers have in BiGG, VMH, KEGG or MetaCyc, so a group may be only a fragment of its pathway.

reaction | equation | compartment | EC | gene rule | PMID
Aspartate kinase | L-Aspartate + ATP -> 4-Phospho-L-aspartate + ADP | cytosol | 2.7.2.4 | HP1229 | -
Homoserine dehydrogenase (NADPH) | L-Homoserine + NADP+ -> L-Aspartate 4-semialdehyde + H+ + NADPH | cytosol | 1.1.1.3 | HP0822 | -
Dihydrodipicolinate synthase | L-Aspartate 4-semialdehyde + Pyruvate -> 2,3-Dihydrodipicolinate + 2 H2O + H+ | cytosol | - | dapA [HP1013] | -
Dihydrodipicolinate reductase (NADPH) | 2,3-Dihydrodipicolinate + H+ + NADPH -> NADP+ + 2,3,4,5-Tetrahydrodipicolinate | cytosol | 1.3.1.26 | HP0510 | -
Tetrahydrodipicolinate succinylase | H2O + Succinyl-CoA + 2,3,4,5-Tetrahydrodipicolinate -> CoA + N-Succinyl-2-L-amino-6-oxoheptanedioate | cytosol | 2.3.1.117 | HP0626 | -
Aspartate-semialdehyde dehydrogenase | L-Aspartate 4-semialdehyde + NADP+ + Phosphate -> 4-Phospho-L-aspartate + H+ + NADPH | cytosol | 1.2.1.11 | HP1189 | -
Homoserine kinase | ATP + L-Homoserine -> ADP + H+ + O-Phospho-L-homoserine | cytosol | 2.7.1.39 | HP1050 | -
Threonine synthase | H2O + O-Phospho-L-homoserine -> Phosphate + L-Threonine | cytosol | 4.2.3.1 | HP0098 | -
Succinyl-diaminopimelate desuccinylase | H2O + N-Succinyl-LL-2,6-diaminoheptanedioate -> LL-2,6-Diaminoheptanedioate + Succinate | cytosol | 3.5.1.18 | HP0212 | -
Diaminopimelate epimerase | LL-2,6-Diaminoheptanedioate -> Meso-2,6-Diaminoheptanedioate | cytosol | 5.1.1.7 | dapF [HP0566] | -
Diaminopimelate decarboxylase | Meso-2,6-Diaminoheptanedioate + H+ -> CO2 + L-Lysine | cytosol | 4.1.1.20 | HP0290 | -
Succinyldiaminopimelate transaminase | 2-Oxoglutarate + N-Succinyl-LL-2,6-diaminoheptanedioate -> L-Glutamate + N-Succinyl-2-L-amino-6-oxoheptanedioate | cytosol | 2.6.1.17 | HP0624 | -

Genes: HP0290, dapF, HP0510, dapA, HP1189, HP1229, HP0822, HP1050, HP0626, HP0098, HP0212, HP0624